poly-hydroxy fatty acids biosynthesis in an organism or community that the file does not name
Subsystem of C_beijerinckii_791 (DriesClose/Validation-PaRMMoSaHN), a genome-scale metabolic model of an organism or community that the file does not name. It holds 5 reactions and 1 gene.

- H2O + Ethylene oxide → 1,2-Ethanediol in the cytosol. ethylene oxide hydrolase (EC 3.3.2.10), encoded by HFBJIN_19715. KEGG R05842; MetaNetX MNXR109878.
- H2O + 14,15-EET ⇌ 14,15-DHET in the cytosol. 14,15-EET hydrolase (EC 3.3.2.10), encoded by HFBJIN_19715. KEGG R07108; MetaNetX MNXR110816.
- H2O + 11,12-EET ⇌ 11,12-DHET in the cytosol. 11,12-EET hydrolase (EC 3.3.2.10), encoded by HFBJIN_19715. KEGG R07109; MetaNetX MNXR110817.
- H2O + 8,9-EET ⇌ 8,9-DHET in the cytosol. 8,9-EET hydrolase (EC 3.3.2.10), encoded by HFBJIN_19715. KEGG R07110; MetaNetX MNXR110818.
- H2O + 5,6-EET ⇌ 5,6-DHET in the cytosol. 5,6-EET hydrolase (EC 3.3.2.10), encoded by HFBJIN_19715. KEGG R07111; MetaNetX MNXR110819.